1778.48 (emmamglass/ProbioticsAndWomensHealth): Glycolysis / Gluconeogenesis
Organism: Mycobacterium gordonae
28 reactions and 102 genes.
The model file names no subsystems; reactions are grouped by the subsystem or pathway that their identifiers have in BiGG, VMH, KEGG or MetaCyc, so a group may be only a fragment of its pathway.
Identifiers like mfj:MFLOJ_29340 are KEGG genes, often of other species, which seem to stand in for this genome's matching genes.

1. Aldose 1-epimerase (rxn34185_c), EC 5.1.3.3
   D-Glucose ⇌ beta-D-Glucose  (cytosol)
   Genes: mfj:MFLOJ_29340

2. Glucokinase (rxn33404_c), EC 2.7.1.1, 2.7.1.2
   ATP + beta-D-Glucose ⇌ ADP + H+ + beta-D-Glucose 6-phosphate  (cytosol)
   Genes: xce:Xcel_2121 or mtu:Rv0650

3. Glucose-6-Phosphate Isomerase (rxn34220_c), EC 5.1.3.15, 5.3.1.9
   D-glucose-6-phosphate ⇌ beta-D-Glucose 6-phosphate  (cytosol)
   Genes: sniv:SFSGTM_15350 or afs:AFR_05725 or srh:BAY15_0072 or mfj:MFLOJ_45630

4. Glucose-6-Phosphate Isomerase (rxn33486_c), EC 5.3.1.9
   beta-D-Glucose 6-phosphate ⇌ D-fructose-6-phosphate  (cytosol)
   Genes: sniv:SFSGTM_15350 or afs:AFR_05725 or mfj:MFLOJ_45630

5. ALCOHOL-DEHYDROG-RXN (rxn38034_c), EC 1.1.1.1, 1.1.1.71
   Ethanol + NAD ⇌ NADH + H+ + Acetaldehyde  (cytosol)
   Genes: mid:MIP_03973 or esi:Exig_1536 or gjf:M493_14335 or bts:Btus_1061 or pact:CA264_20025 or bpe:BP0777 or myo:OEM_49560 or pca:Pcar_2506 or mchi:AN480_23350 or nfa:NFA_35620 or paj:PAJ_1939 or toy:FO059_07865 or mthn:4412656_03991 or mdx:BTO20_12475 or gpo:GPOL_c28920 or msa:Mycsm_01089 or rer:RER_36780 or laj:A0128_04240 or gta:BCM27_04540 or mfj:MFLOJ_41770

6. Aldehyde Dehydrogenase, Putative (Aldh) (rxn31362_c), EC 1.2.1.3, 1.2.1.5
   Acetaldehyde + H2O + NAD ⇌ Acetate + NADH + 2 H+  (cytosol)
   Genes: masy:DPH57_24730 or mchi:AN480_06985 or fre:Franean1_3281 or msg:MSMEI_0320 or myo:OEM_16600 or mft:XA26_02710 or mit:OCO_06050 or gai:IMCC3135_15985 or mmm:W7S_06085 or bug:BC1001_5191 or mjl:Mjls_4144 or fal:FRAAL2896 or mkn:MKAN_16070 or mmi:MMAR_0472 or mphl:MPHLCCUG_04190 or mjd:JDM601_3733 or mkn:MKAN_05790 or mrh:MycrhN_0082 or mjd:JDM601_3806

7. Acetyl-Coa Synthetase (rxn30338_c), EC 6.2.1.1
   ATP + CoA + Acetate → PPi + AMP + Acetyl-CoA + H+  (cytosol)
   Genes: cwo:Cwoe_4442 or rch:RUM_09930 or mrb:Mrub_1301 or mmi:MMAR_5155 or lok:Loa_02491

8. pyruvate synthase (rxn35453_c), EC 1.2.7.-, 1.2.7.1
   2 Oxidizedferredoxin + CoA + Pyruvate ⇌ 2 Reducedferredoxin + CO2 + Acetyl-CoA + H+  (cytosol)
   Genes: mpa:MAP_2277c or mav:MAV_1718

9. DIHYDLIPACETRANS-RXN (rxn38077_c), EC 2.3.1.12
   Acetyl-CoA + Dihydrolipoamide ⇌ S-Acetyldihydrolipoamide + CoA  (cytosol)
   Genes: apak:AP3564_02675 or dor:Desor_4331 or mab:MAB_0895c or apra:G3A50_15575

10. 2-(alpha-Hydroxyethyl)thiamine diphosphate:lipoamide (rxn34254_c), EC 1.2.4.1
   Lipoamide + 2-Hydroxyethyl-ThPP ⇌ TPP + S-Acetyldihydrolipoamide  (cytosol)
   Genes: mab:MAB_0897c or swi:Swit_0839 or mav:MAV_2196 or mmae:MMARE11_38540 or mab:MAB_0896c

11. pyruvate dehydrogenase E1 component alpha subunit (rxn31361_c), EC 1.2.4.1, 2.2.1.6, 4.1.1.1
   Pyruvate + TPP + H+ → CO2 + 2-Hydroxyethyl-ThPP  (cytosol)
   Genes: mmae:MMARE11_16300 or mchi:AN480_14320 or mab:MAB_0897c or mkn:MKAN_23525 or swi:Swit_0839 or mav:MAV_2196 or mmae:MMARE11_38540 or mab:MAB_0896c or mce:MCAN_35231 or mfj:MFLOJ_30780

12. Aldehyde Dehydrogenase, Putative / Antiquitin, Putative (rxn31363_c), EC 1.2.1.3, 1.2.1.4, 1.2.1.5
   H2O + NADP + Acetaldehyde ⇌ NADPH + Acetate + 2 H+  (cytosol)
   Genes: mmal:CKJ54_21805 or rhb:NY08_3164

13. 2-Phospho-D-glycerate 2,3-phosphomutase (rxn35234_c), EC 5.4.2.1, 5.4.2.11, 5.4.2.12
   3-Phosphoglycerate ⇌ 2-Phospho-D-glycerate  (cytosol)
   Genes: msg:MSMEI_6172 or azz:DEW08_07225 or mph:MLP_17010 or mhey:H2LOC_003155 or melm:C7H73_03465 or mmal:CKJ54_21655 or rge:RGE_44310 or rey:O5Y_10825

14. 14-3-2-protein (rxn37953_c), EC 4.2.1.11
   2-Phospho-D-glycerate ⇌ H2O + Phosphoenolpyruvate  (cytosol)
   Genes: arx:ARZXY2_4352 or myo:OEM_51290 or mpa:MAP_0990

15. ATP:pyruvate 2-O-phosphotransferase (rxn35242_c), EC 2.7.1.40
   ADP + Phosphoenolpyruvate + H+ ⇌ ATP + Pyruvate  (cytosol)
   Genes: mlp:MLM_2537 or mkn:MKAN_27955

16. Gtp:Oxaloacetate Carboxy-Lyase (Adding Gtp;Phosphoenolpyruvate-Forming) (rxn00305_c), EC 4.1.1.32
   Oxaloacetate + GTP ⇌ CO2 + GDP + Phosphoenolpyruvate  (cytosol)
   Genes: mcv:BN43_10239

17. Enzyme N6-(Dihydrolipoyl)Lysine:Nad+ Oxidoreductase; Dihydrolipoyl Dehydrogenase (rxn31329_c), EC 1.8.1.4
   Dihydrolipoamide-E + NAD ⇌ Enzyme N6-(lipoyl)lysine + NADH + H+  (cytosol)
   Genes: aey:CDG81_08295 or gsb:GSUB_12350 or pcq:PcP3B5_36010 or pgm:PGRAT_22890 or mab:MAB_0894c or mtim:DIR46_25620 or mshg:MSG_00681

18. Phosphoglucomutase (rxn33867_c), EC 5.4.2.2, 5.4.2.5
   Glucose-1-phosphate ⇌ D-glucose-6-phosphate  (cytosol)
   Genes: salx:SALLE_v1c03860 or mmae:MMARE11_15040

19. Alpha-D-Glucose-1-Phosphate Phosphohydrolase (rxn15095_c), EC 3.1.3.10
   H2O + Glucose-1-phosphate → Phosphate + ALPHA-D-GLUCOSE  (cytosol)
   Genes: opr:Ocepr_0290 or sro:Sros_1436

20. ATP:alpha-D-glucose 6-phosphotransferase (rxn38359_c), EC 2.7.1.1, 2.7.1.2
   ATP + ALPHA-D-GLUCOSE ⇌ ADP + H+ + 6-O-phosphonato-alpha-D-glucopyranose  (cytosol)
   Genes: xce:Xcel_2121 or mtu:Rv0650

21. RXN-6182 (rxn38399_c), EC 5.3.1.9
   6-O-phosphonato-alpha-D-glucopyranose ⇌ 6-O-phosphonato-beta-D-fructofuranose  (cytosol)
   Genes: sniv:SFSGTM_15350 or afs:AFR_05725 or mfj:MFLOJ_45630

22. 6-phosphofructokinase (rxn38004_c), EC 2.7.1.11
   ATP + 6-O-phosphonato-beta-D-fructofuranose ⇌ 1,6-di-O-phosphonato-beta-D-fructofuranose + ADP + H+  (cytosol)
   Genes: mmi:MMAR_3482 or mhad:B586_15730

23. D-fructose 1,6-diphosphatase (rxn30665_c), EC 3.1.3.11
   H2O + 1,6-di-O-phosphonato-beta-D-fructofuranose ⇌ Phosphate + 6-O-phosphonato-beta-D-fructofuranose  (cytosol)
   Genes: mkn:MKAN_08020

24. 1,6-Diphosphofructose aldolase (rxn38097_c), EC 4.1.2.13
   1,6-di-O-phosphonato-beta-D-fructofuranose ⇌ Glycerone-phosphate + Glyceraldehyde3-phosphate  (cytosol)
   Genes: mkn:MKAN_17620

25. Triosephosphate Isomerase (rxn33035_c), EC 5.3.1.1
   Glyceraldehyde3-phosphate ⇌ Glycerone-phosphate  (cytosol)
   Genes: nmo:Nmlp_3286 or mul:MUL_1830

26. 3-phosphoglyceraldehyde dehydrogenase (rxn38113_c), EC 1.2.1.12, 1.2.1.59
   NAD + Phosphate + Glyceraldehyde3-phosphate ⇌ 1,3-Bisphospho-D-glycerate + NADH + H+  (cytosol)
   Genes: mmal:CKJ54_14860

27. 3-PGK (rxn38257_c), EC 2.7.2.3
   ATP + 3-Phosphoglycerate ⇌ ADP + 1,3-Bisphospho-D-glycerate  (cytosol)
   Genes: mmae:MMARE11_21620

28. Itp:Oxaloacetate Carboxy-Lyase (Adding Itp; Phosphoenolpyruvate-Forming) (rxn00519_c), EC 4.1.1.32
   Oxaloacetate + ITP → CO2 + Phosphoenolpyruvate + IDP  (cytosol)
   Genes: mcv:BN43_10239